One subsystem of eciML1515_PRESTO (HanhanXioyoge/ECOMAP), a genome-scale metabolic model of Escherichia coli str. K-12 substr. MG1655: 95 reactions and 48 genes.
The model file names no subsystems; reactions are grouped by the subsystem or pathway that their identifiers have in BiGG, VMH, KEGG or MetaCyc, so a group may be only a fragment of its pathway.

1. 2',3'-cyclic-nucleotide phosphodiesterase (UMP) (periplasm), EC 3.1.4.16
   2',3'-Cyclic [periplasm] + H2O [periplasm] + 0.273272 prot_P08331 [cytosol] -> 3 UMP [periplasm] + H+ [periplasm]
   Genes: cpdB [b4213]

2. 2',3'-cyclic-nucleotide phosphodiesterase (CMP) (periplasm), EC 3.1.4.16
   2',3'-Cyclic [periplasm] + H2O [periplasm] + 0.273272 prot_P08331 [cytosol] -> 3 CMP [periplasm] + H+ [periplasm]
   Genes: cpdB [b4213]

3. 2',3'-cyclic-nucleotide phosphodiesterase (AMP) (periplasm), EC 3.1.4.16
   2',3'-Cyclic [periplasm] + H2O [periplasm] + 0.273272 prot_P08331 [cytosol] -> 3 AMP [periplasm] + H+ [periplasm]
   Genes: cpdB [b4213]

4. 2',3'-cyclic-nucleotide phosphodiesterase (GMP) (periplasm), EC 3.1.4.16
   2',3'-Cyclic [periplasm] + H2O [periplasm] + 0.273272 prot_P08331 [cytosol] -> Guanosine 3 phosphate [periplasm] + H+ [periplasm]
   Genes: cpdB [b4213]

5. Adenylate kinase, EC 2.7.4.3
   AMP + ATP + 0.00744931 prot_P69441 -> 2 ADP  (cytosol)
   Genes: adk [b0474]

6. Adenylate kinase (reversible), EC 2.7.4.3
   2 ADP + 0.0167348 prot_P69441 -> AMP + ATP  (cytosol)
   Genes: adk [b0474]

7. Adentylate kinase (GTP), EC 2.7.4.10, 2.7.4.4
   AMP + GTP + 0.0131033 prot_P69441 -> ADP + GDP  (cytosol)
   Genes: adk [b0474]

8. Adentylate kinase (GTP) (reversible), EC 2.7.4.10, 2.7.4.4
   ADP + GDP + 0.0131033 prot_P69441 -> AMP + GTP  (cytosol)
   Genes: adk [b0474]

9. Adenylate cyclase, EC 4.6.1.1
   ATP + 16.2319 prot_P00936 -> CAMP + Diphosphate  (cytosol)
   Genes: cyaA [b3806]

10. AMP nucleosidase, EC 3.2.2.4
   AMP + H2O + 0.241913 prot_P0AE12 -> Adenine + Alpha-D-Ribose 5-phosphate  (cytosol)
   Genes: amn [b1982]

11. Adenine deaminase, EC 3.5.4.2
   Adenine + H2O + H+ + 0.0885264 prot_P31441 -> Hypoxanthine + Ammonium  (cytosol)
   Genes: adeD [b3665]

12. Hypoxanthine dehydrogenase, EC 1.17.1.4
   H2O + Hypoxanthine + NAD+ + 0.752972 prot_Q46799 + 0.292194 prot_Q46800 + 0.156685 prot_Q46801 -> H+ + NADH + Xanthine  (cytosol)
   Genes: xdhA [b2866] and xdhB [b2867] and xdhC [b2868]

13. Purine-nucleoside phosphorylase (Xanthosine) (reversible), EC 2.4.2.1, 2.4.2.-
   Alpha-D-Ribose 1-phosphate + Xanthine + 0.0690625 prot_P45563 -> Phosphate + Xanthosine  (cytosol)
   Genes: xapA [b2407]

14. Purine-nucleoside phosphorylase (Xanthosine), EC 2.4.2.1, 2.4.2.-
   Phosphate + Xanthosine + 0.0790038 prot_P45563 -> Alpha-D-Ribose 1-phosphate + Xanthine  (cytosol)
   Genes: xapA [b2407]

15. Purine-nucleoside phosphorylase (Adenosine) (reversible), EC 2.4.2.1
   Adenine + Alpha-D-Ribose 1-phosphate + 0.0600694 prot_P0ABP8 -> Adenosine + Phosphate  (cytosol)
   Genes: deoD [b4384]

16. Adenosine deaminase, EC 3.5.4.4
   Adenosine + H2O + H+ + 0.0561682 prot_P22333 -> Inosine + Ammonium  (cytosol)
   Genes: add [b1623]

17. Inosine hydrolase, EC 3.2.2.8, 3.2.2.2, 3.2.2.1
   H2O + Inosine + 105.171 prot_P22564 -> Hypoxanthine + D-Ribose  (cytosol)
   Genes: rihC [b0030]

18. Insosine kinase, EC 2.7.1.73
   ATP + Inosine + 2.56751 prot_P0AEW6 -> ADP + H+ + IMP  (cytosol)
   Genes: gsk [b0477]

19. Adenosine kinase, EC 2.7.1.74, 2.7.1.20
   Adenosine + ATP + 0.05305 prot_P69441 -> ADP + AMP + H+  (cytosol)
   Genes: adk [b0474]

20. Purine-nucleoside phosphorylase (Adenosine), EC 2.4.2.1
   Adenosine + Phosphate + 2.18434 prot_P0ABP8 -> Adenine + Alpha-D-Ribose 1-phosphate  (cytosol)
   Genes: deoD [b4384]

21. Adenine phosphoribosyltransferase, EC 2.4.2.8, 2.4.2.7
   Adenine + 5-Phospho-alpha-D-ribose 1-diphosphate + 0.591253 prot_P69503 -> AMP + Diphosphate  (cytosol)
   Genes: apt [b0469]

22. Purine-nucleoside phosphorylase (Deoxyadenosine) (reversible), EC 2.4.2.1
   2-Deoxy-D-ribose 1-phosphate + Adenine + 0.00116263 prot_P0ABP8 -> Deoxyadenosine + Phosphate  (cytosol)
   Genes: deoD [b4384]

23. Deoxyadenosine deaminase, EC 3.5.4.4
   Deoxyadenosine + H2O + H+ + 0.0561682 prot_P22333 -> Deoxyinosine + Ammonium  (cytosol)
   Genes: add [b1623]

24. Purine-nucleoside phosphorylase (Deoxyadenosine), EC 2.4.2.1
   Deoxyadenosine + Phosphate + 0.0687162 prot_P0ABP8 -> 2-Deoxy-D-ribose 1-phosphate + Adenine  (cytosol)
   Genes: deoD [b4384]

25. Thymidine phosphorylase (reversible), EC 2.4.2.4, 2.4.2.2
   2-Deoxy-D-ribose 1-phosphate + Thymine + 0.00740851 prot_P07650 -> Phosphate + Thymidine  (cytosol)
   Genes: deoA [b4382]

26. Thymidine kinase (ATP:thymidine), EC 2.7.1.145, 2.7.1.21
   ATP + Thymidine + 0.0231058 prot_P23331 -> ADP + DTMP + H+  (cytosol)
   Genes: tdk [b1238]

27. DTMP kinase, EC 2.7.4.13, 2.7.4.12, 2.7.4.9
   ATP + DTMP + 0.173396 prot_P0A720 -> ADP + DTDP  (cytosol)
   Genes: tmk [b1098]

28. DTMP kinase (reversible), EC 2.7.4.13, 2.7.4.12, 2.7.4.9
   ADP + DTDP + 0.173396 prot_P0A720 -> ATP + DTMP  (cytosol)
   Genes: tmk [b1098]

29. RE2954
   DTDP + H+ + Phosphoenolpyruvate + 0.00445251 prot_P21599 -> DTTP + Pyruvate  (cytosol)
   Genes: pykA [b1854]

30. Thymidine phosphorylase, EC 2.4.2.4, 2.4.2.2
   Phosphate + Thymidine + 0.0817334 prot_P07650 -> 2-Deoxy-D-ribose 1-phosphate + Thymine  (cytosol)
   Genes: deoA [b4382]

31. Pyrimidine-nucleoside phosphorylase (uracil) (reversible), EC 2.4.2.3, 2.4.2.2
   Alpha-D-Ribose 1-phosphate + Uracil + 0.119749 prot_P12758 -> Phosphate + Uridine  (cytosol)
   Genes: udp [b3831]

32. Pyrimidine-nucleoside phosphorylase (uracil), EC 2.4.2.3, 2.4.2.2
   Phosphate + Uridine + 0.0272353 prot_P12758 -> Alpha-D-Ribose 1-phosphate + Uracil  (cytosol)
   Genes: udp [b3831]

33. Dihydrouracil dehydrogenase (NAD) (reversible), EC 1.3.1.1
   H+ + NADH + Uracil + 38.48 prot_P76440 + 39.1224 prot_P25889 -> 5,6-dihydrouracil + NAD+  (cytosol)
   Genes: preA [b2147] and preT [b2146]

34. Dihydrouracil dehydrogenase (NAD), EC 1.3.1.1
   5,6-dihydrouracil + NAD+ + 37.888 prot_P76440 + 38.5205 prot_P25889 -> H+ + NADH + Uracil  (cytosol)
   Genes: preA [b2147] and preT [b2146]

35. Pyrimidine oxygenase
   H+ + NADH + O2 + Uracil + 0.301191 prot_P75893 + 0.716434 prot_P75898 -> NAD+ + Ureidoacrylate peracid  (cytosol)
   Genes: rutF [b1007] and rutA [b1012]

36. Peroxyureidoacrylate hydrolase, EC 3.5.1.110
   H2O + Ureidoacrylate peracid + 0.547292 prot_P75897 -> Carbamate + H+ + Peroxyaminoacrylate  (cytosol)
   Genes: rutB [b1011]

37. Carbamate deaminase, EC 4.2.1.104, 3.5.1.110
   Carbamate + 2 H+ -> CO2 + Ammonium  (cytosol)

38. Peroxyaminoacrylate reductase
   NADH + Peroxyaminoacrylate + 0.658228 prot_P0AFQ5 -> 3-Aminoacrylate + H2O + NAD+  (cytosol)
   Genes: rutC [b1010]

39. 3-aminoacrylate hydrolase, EC 3.5.1.-
   3-Aminoacrylate + H2O + H+ + 0.292521 prot_P75895 -> Malonate semialdehyde + Ammonium  (cytosol)
   Genes: rutD [b1009]

40. Uracil phosphoribosyltransferase, EC 2.4.2.9
   5-Phospho-alpha-D-ribose 1-diphosphate + Uracil + 1.02609 prot_P0A8F0 -> Diphosphate + UMP  (cytosol)
   Genes: upp [b2498]

41. Uridine kinase  ATPUridine, EC 2.7.1.48, 2.7.1.213
   ATP + Uridine + 0.0304717 prot_P0A8F4 -> ADP + H+ + UMP  (cytosol)
   Genes: udk [b2066]

42. Uridine kinase (GTP:Uridine), EC 2.7.1.48
   GTP + Uridine + 0.0225491 prot_P0A8F4 -> GDP + H+ + UMP  (cytosol)
   Genes: udk [b2066]

43. Xanthine dehydrogenase, EC 1.17.1.4
   H2O + NAD+ + Xanthine + 0.188243 prot_Q46799 + 0.0730486 prot_Q46800 + 0.0391713 prot_Q46801 -> H+ + NADH + Urate  (cytosol)
   Genes: xdhA [b2866] and xdhB [b2867] and xdhC [b2868]

44. Xanthine phosphoribosyltransferase, EC 2.4.2.8, 2.4.2.22
   5-Phospho-alpha-D-ribose 1-diphosphate + Xanthine + 0.125711 prot_P0A9M5 -> Diphosphate + Xanthosine 5'-phosphate  (cytosol)
   Genes: gpt [b0238]

45. 5'-nucleotidase (XMP), EC 3.1.3.5
   H2O + Xanthosine 5'-phosphate + 0.00987084 prot_P0A840 -> Phosphate + Xanthosine  (cytosol)
   Genes: umpG [b2744]

46. Xanthosine hydrolase, EC 3.2.2.1
   H2O + Xanthosine + 0.145883 prot_P22564 -> D-Ribose + Xanthine  (cytosol)
   Genes: rihC [b0030]

47. Ap4A synthetase, EC 2.7.7
   2 ATP + H+ + 4.72443 prot_P0A8N5 -> P1,P4-Bis(5'-adenosyl) tetraphosphate + Diphosphate  (cytosol)
   Genes: lysU [b4129]

48. Ap4A hydrolase, EC 3.6.1.41
   P1,P4-Bis(5'-adenosyl) tetraphosphate + H2O + 0.0347744 prot_P05637 -> 2 ADP + 2 H+  (cytosol)
   Genes: apaH [b0049]

49. Ap5A hydrolase, EC 3.6.1.61
   P1,P5-Bis(5'-adenosyl) pentaphosphate + H2O + 8.69361 prot_P05637 -> ADP + ATP + 2 H+  (cytosol)
   Genes: apaH [b0049]

50. ATP amine hydrolysis (spontaneous), EC 3.5.4.17, 3.5.4.18
   ATP + H2O + H+ -> ITP + Ammonium  (cytosol)

51. Adentylate kinase (ITP)
   AMP + ITP + 0.00777831 prot_P69441 -> ADP + IDP  (cytosol)
   Genes: adk [b0474]

52. Adentylate kinase (ITP) (reversible)
   ADP + IDP + 0.00836739 prot_P69441 -> AMP + ITP  (cytosol)
   Genes: adk [b0474]

53. Nucleoside triphosphate pyrophosphorylase (itp), EC 3.6.1.8, 3.6.1.-, 3.6.1.9
   H2O + ITP + 0.752176 prot_P52061 -> H+ + IMP + Diphosphate  (cytosol)
   Genes: rdgB [b2954]

54. CMP nucleosidase, EC 3.2.2.10
   CMP + H2O -> Cytosine + Alpha-D-Ribose 5-phosphate  (cytosol)

55. Cytosine deaminase, EC 3.5.4.1
   Cytosine + H2O + H+ + 0.071458 prot_P25524 -> Ammonium + Uracil  (cytosol)
   Genes: codA [b0337]

56. Cytidine deaminase, EC 3.5.4.5
   Cytidine + H2O + H+ + 1.82523 prot_P0ABF6 -> Ammonium + Uridine  (cytosol)
   Genes: cdd [b2143]

57. ATP:cytidine 5'-phosphotransferase, EC 2.7.1.48, 2.7.1.213
   ATP + Cytidine + 0.0241597 prot_P0A8F4 -> ADP + CMP + H+  (cytosol)
   Genes: udk [b2066]

58. Cytidine kinase (GTP), EC 2.7.1.48, 2.7.1.213
   Cytidine + GTP + 0.0241597 prot_P0A8F4 -> CMP + GDP + H+  (cytosol)
   Genes: udk [b2066]

59. Cytidylate kinase (CMP), EC 2.7.4.25, 2.7.4.14
   ATP + CMP + 0.0667368 prot_P0A6I0 -> ADP + CDP  (cytosol)
   Genes: cmk [b0910]

60. CDP phosphohydrolase, EC 3.6.1.6, 3.6.1.5
   CDP + H2O + 0.00325282 prot_P37691 -> CMP + H+ + Phosphate  (cytosol)
   Genes: yibQ [b3614]

61. Cytidylate kinase (CMP) (reversible), EC 2.7.4.25, 2.7.4.14
   ADP + CDP + 0.0630632 prot_P0A6I0 -> ATP + CMP  (cytosol)
   Genes: cmk [b0910]

62. Pyruvate kinase(4), EC 2.7.1.40
   CDP + H+ + Phosphoenolpyruvate + 0.00445251 prot_P21599 -> CTP + Pyruvate  (cytosol)
   Genes: pykA [b1854]

63. Nucleoside-triphosphatase (CTP), EC 3.6.1.5, 3.6.1.15
   CTP + H2O + 0.00476244 prot_P39286 -> CDP + H+ + Phosphate  (cytosol)
   Genes: rsgA [b4161]

64. DATP amine hydrolysis (spontaneous)
   DATP + H2O + H+ -> DITP(4-) + Ammonium  (cytosol)

65. Nucleoside-triphosphatase (dITP)
   DITP(4-) + H2O + 0.0302056 prot_P39411 -> DIDP; 2'-deoxyinosine-5'-diphosphate(3-) + H+ + Phosphate  (cytosol)
   Genes: yjjX [b4394]

66. Nucleoside triphosphate pyrophosphorylase (ditp), EC 3.6.1.66, 3.6.1.-
   DITP(4-) + H2O + 0.00579204 prot_P52061 -> DIMP + H+ + Diphosphate  (cytosol)
   Genes: rdgB [b2954]

67. DCTP deaminase, EC 3.5.4.13
   DCTP + H2O + H+ + 4.76008 prot_P28248 -> DUTP + Ammonium  (cytosol)
   Genes: dcd [b2065]

68. Deoxycytidine deaminase, EC 3.5.4.5
   Deoxycytidine + H2O + H+ + 0.00202387 prot_P0ABF6 -> Deoxyuridine + Ammonium  (cytosol)
   Genes: cdd [b2143]

69. Deoxyuridine kinase (ATP:Deoxyuridine), EC 2.7.1.145, 2.7.1.21
   ATP + Deoxyuridine + 1.2294 prot_P23331 -> ADP + DUMP + H+  (cytosol)
   Genes: tdk [b1238]

70. Thymidylate synthase, EC 2.1.1.45
   DUMP + 5,10-Methylenetetrahydrofolate + 0.56881 prot_P0A884 -> 7,8-Dihydrofolate + DTMP  (cytosol)
   Genes: thyA [b2827]

71. Guanylate kinase (GMP:ATP) (reversible), EC 2.7.4.8
   ADP + GDP + 0.031357 prot_P60546 -> ATP + GMP  (cytosol)
   Genes: gmk [b3648]

72. Guanylate kinase (GMP:ATP), EC 2.7.4.8
   ATP + GMP + 0.031357 prot_P60546 -> ADP + GDP  (cytosol)
   Genes: gmk [b3648]

73. Gp4G hydrolase
   P1,P4-Bis(5'-guanosyl) tetraphosphate + H2O + 0.0347744 prot_P05637 -> 2 GDP + 2 H+  (cytosol)
   Genes: apaH [b0049]

74. GTP amine hydrolysis (spontaneous)
   GTP + H2O + H+ -> Ammonium + XTP  (cytosol)

75. Nucleoside-triphosphatase (XTP), EC 3.6.1
   H2O + XTP + 0.023283 prot_P39411 -> H+ + Phosphate + XDP  (cytosol)
   Genes: yjjX [b4394]

76. Nucleoside triphosphate pyrophosphorylase (xtp), EC 3.6.1.66, 3.6.1.-
   H2O + XTP + 0.00579204 prot_P52061 -> H+ + Diphosphate + Xanthosine 5'-phosphate  (cytosol)
   Genes: rdgB [b2954]

77. Guanylate cyclase, EC 4.6.1.2, 4.6.1.1
   GTP -> 3',5'-Cyclic + Diphosphate  (cytosol)

78. 3',5'-cyclic-nucleotide phosphodiesterase, EC 3.1.4.35, 3.1.4.17
   3',5'-Cyclic + H2O + 0.00569823 prot_P76129 -> GMP + H+  (cytosol)
   Genes: dosP [b1489]

79. Guanine deaminase, EC 3.5.4.3
   Guanine + H2O + H+ + 4.98452 prot_P76641 -> Ammonium + Xanthine  (cytosol)
   Genes: guaD [b2883]

80. Linear diguanylate phosphodiesterase
   5-Phosphoguanylyl(3->5)guanosine + H2O + 3.09556 prot_P77334 -> 2 GMP + H+  (cytosol)
   Genes: pdeR [b1285]

81. Nucleoside diphosphatase  UDP, EC 3.6.1.6, 3.6.1.5, 3.1.3.2, 3.6.1.9
   H2O + UDP + 0.0944257 prot_P37691 -> H+ + Phosphate + UMP  (cytosol)
   Genes: yibQ [b3614]

82. Nucleoside-triphosphatase (GTP) (periplasm), EC 3.6.1.5, 3.6.5.5, 3.6.1.15, 3.6.5.3, 3.6.5.1, 3.6.5.2, 3.6.5.6, 3.6.5.4
   GTP [periplasm] + H2O [periplasm] + 5.68321 prot_P07102 [cytosol] -> GDP [periplasm] + H+ [periplasm] + Phosphate [periplasm]
   Genes: appA [b0980]

83. Nucleoside triphosphate tripolyhydrolase, EC 3.1.5.1
   DGTP + H2O + 0.00412382 prot_P15723 -> Deoxyguanosine + Inorganic triphosphate  (cytosol)
   Genes: dgt [b0160]

84. Nucleoside triphosphate tripolyhydrolase
   GTP + H2O + 0.00412382 prot_P15723 -> Guanosine + Inorganic triphosphate  (cytosol)
   Genes: dgt [b0160]

85. Guanosine kinase, EC 2.7.1.73
   ATP + Guanosine + 2.56751 prot_P0AEW6 -> ADP + GMP + H+  (cytosol)
   Genes: gsk [b0477]

86. Pyruvate kinase(2), EC 2.7.1.40
   H+ + Phosphoenolpyruvate + UDP + 0.00445251 prot_P21599 -> Pyruvate + UTP  (cytosol)
   Genes: pykA [b1854]

87. Pyruvate kinase(3), EC 2.7.1.40
   GDP + H+ + Phosphoenolpyruvate + 0.00445251 prot_P21599 -> GTP + Pyruvate  (cytosol)
   Genes: pykA [b1854]

88. Cytidylate kinase (dCMP), EC 2.7.4.13, 2.7.4.14, 2.7.4.25
   ATP + DCMP + 0.0630632 prot_P0A6I0 -> ADP + DCDP  (cytosol)
   Genes: cmk [b0910]

89. Cytidylate kinase (dCMP) (reversible), EC 2.7.4.13, 2.7.4.14, 2.7.4.25
   ADP + DCDP + 0.0630632 prot_P0A6I0 -> ATP + DCMP  (cytosol)
   Genes: cmk [b0910]

90. Deoxyadenylate kinase, EC 2.7.4.11, 2.7.4.13, 2.7.4.3
   ATP + DAMP + 0.00744931 prot_P69441 -> ADP + DADP  (cytosol)
   Genes: adk [b0474]

91. Deoxyadenylate kinase (reversible), EC 2.7.4.11, 2.7.4.13, 2.7.4.3
   ADP + DADP + 0.00836739 prot_P69441 -> ATP + DAMP  (cytosol)
   Genes: adk [b0474]

92. Deoxyguanylate kinase (dGMP:ATP), EC 2.7.4.13, 2.7.4.12, 2.7.4.8
   ATP + DGMP + 0.0128502 prot_P60546 -> ADP + DGDP  (cytosol)
   Genes: gmk [b3648]

93. Deoxyguanylate kinase (dGMP:ATP) (reversible), EC 2.7.4.13, 2.7.4.12, 2.7.4.8
   ADP + DGDP + 0.0934205 prot_P60546 -> ATP + DGMP  (cytosol)
   Genes: gmk [b3648]

94. Nicotinate-nucleotide adenylyltransferase, EC 2.7.7.18, 2.7.7.1
   ATP + H+ + Nicotinate D-ribonucleotide + 0.126407 prot_P0A752 -> Deamino-NAD+ + Diphosphate  (cytosol)
   Genes: nadD [b0639]

95. Nicotinate-nucleotide adenylyltransferase (reversible), EC 2.7.7.18, 2.7.7.1
   Deamino-NAD+ + Diphosphate + 0.126407 prot_P0A752 -> ATP + H+ + Nicotinate D-ribonucleotide  (cytosol)
   Genes: nadD [b0639]

Subsystem: Nucleotide Salvage Pathway